One subsystem of AUG25_reduced_model_CF_WT_P4_Bio142 (LewisLabUCSD/iCHO3K), a genome-scale metabolic model of an organism or community that the file does not name: 7 reactions and 7 genes.

1. L-asparaginase (mitochondrial), EC 3.5.1.1, 3.5.1.38, 3.5.5.4
   l-asparagine + h2o → l-aspartate(1-) + ammonium  (mitochondrion)
   Genes: Asrgl1

2. aspartate transaminase, EC 2.6.1.1
   l-aspartate(1-) + 2-oxoglutarate ⇌ l-glutamate(1-) + oxaloacetate  (mitochondrion)
   Genes: Got2

3. 2-Oxoglutaramate amidohydrolase, EC 3.5.1.111, 3.5.1.3
   h2o + 2-oxoglutaramate → ammonium + 2-oxoglutarate  (cytosol)
   Genes: Nit2

4. aspartate transaminase, EC 2.6.1.1
   l-aspartate(1-) + 2-oxoglutarate ⇌ l-glutamate(1-) + oxaloacetate  (cytosol)
   Genes: Got1 or Got1l1

5. GAUGE-R00270
   ammonium [cytosol] + 2-oxoglutarate [cytosol] ⇌ h2o [endoplasmic reticulum] + 4-oxoglutaramate [cytosol]
   Genes: Tat or Nit2

6. L-asparaginase, EC 3.5.1.1, 3.5.1.38, 3.5.5.4
   l-asparagine + h2o → l-aspartate(1-) + ammonium  (cytosol)
   Genes: Asrgl1

7. asparagine synthase (glutamine-hydrolysing), EC 6.3.5.4
   l-aspartate(1-) + atp c10h12n5o13p3 + h2o + l-glutamine → amp c10h12n5o7p + proton + diphosphate + l-asparagine + l-glutamate(1-)  (cytosol)
   Genes: Asns

Subsystem: ALANINE AND ASPARTATE METABOLISM